One subsystem of bin1_SPAdes_re-assembly_contigs.fa_assembly.RAST.mdl (vicru93/Community-scale-metabolic-modelling-in-AD), a genome-scale metabolic model of an organism or community that the file does not name: 3 reactions and 4 genes.
The model file names no subsystems; reactions are grouped by the subsystem or pathway that their identifiers have in BiGG, VMH, KEGG or MetaCyc, so a group may be only a fragment of its pathway.

1. L-tryptophan indole-lyase (deaminating; pyruvate-forming), EC 4.1.99.1
   H2O + L-Tryptophan => NH3 + Pyruvate + indol  (cytosol)
   Genes: bin1_SPAdes_re-assembly_contigs.fa_assembly.RAST.CDS.1400_mRNA and bin1_SPAdes_re-assembly_contigs.fa_assembly.RAST.CDS.1400

2. Indole-3-acetamide amidohydrolase, EC 3.5.1.4
   H2O + Indole-3-acetamide => NH3 + Indoleacetate  (cytosol)
   Genes: bin1_SPAdes_re-assembly_contigs.fa_assembly.RAST.CDS.1387_mRNA and bin1_SPAdes_re-assembly_contigs.fa_assembly.RAST.CDS.1387

3. rxn02989
   2-Amino-3-carboxymuconate semialdehyde => H2O + Quinolinate  (cytosol)

Subsystem: Tryptophan metabolism